EMBL GEMs Bacillus cereus ATCC 14579: Nucleotides and nucleic acids
Organism: Bacillus cereus ATCC 14579
8 reactions and 6 genes.
The model file names no subsystems; reactions are grouped by the subsystem or pathway that their identifiers have in BiGG, VMH, KEGG or MetaCyc, so a group may be only a fragment of its pathway.

reaction | equation | compartment | EC | gene rule | PMID
DINSK: Deoxyinosine kinase | ATP + Deoxyinosine => ADP + DIMP | cytosol | - | NP_829923.1 | -
NADK1: NAD kinase  GTP | GTP + NAD+ => GDP + H+ + NADP+ | cytosol | 2.7.1.23 | NP_830984.1 | -
NADK2: NAD kinase  dATP | DATP + NAD+ => DADP + H+ + NADP+ | cytosol | 2.7.1.23 | NP_830984.1 | -
NADK3: NAD kinase  dGTP | DGTP + NAD+ => DGDP + H+ + NADP+ | cytosol | 2.7.1.23 | NP_830984.1 | -
NADK4: NAD kinase  dCTP | DCTP + NAD+ => DCDP + H+ + NADP+ | cytosol | 2.7.1.23 | NP_830984.1 | -
NADK5: NAD kinase  dTTP | DTTP + NAD+ => DTDP + H+ + NADP+ | cytosol | 2.7.1.23 | NP_830984.1 | -
PRFGS_1: Phosphoribosylformylglycinamidine synthase | ATP + N2-Formyl-N1-(5-phospho-D-ribosyl)glycinamide + L-Glutamine + H2O => ADP + 2-(Formamido)-N1-(5-phospho-D-ribosyl)acetamidine + L-Glutamate + 2 H+ + Phosphate | cytosol | 6.3.5.3 | NP_830166.1 and NP_830167.1 and NP_830168.1 | -
PRAIS_1: Phosphoribosylaminoimidazole synthetase | ATP + 2-(Formamido)-N1-(5-phospho-D-ribosyl)acetamidine => ADP + 5-amino-1-(5-phospho-D-ribosyl)imidazole + H+ + Phosphate | cytosol | 6.3.3.1 | NP_830170.1 | -

Genes: NP_829923.1, NP_830984.1, NP_830170.1, NP_830166.1, NP_830167.1, NP_830168.1